Fatty acid biosynthesis in Escherichia coli O44:H18 (strain 042 / EAEC)
Subsystem of Path2Models BMID000000142454, a genome-scale metabolic model of Escherichia coli O44:H18 (strain 042 / EAEC). It holds 44 reactions and 18 genes.
The model assigns no subsystems; reactions are grouped by the KEGG pathway of their KEGG reaction, so a group may be only a fragment of its pathway. Arrows are two-way because the pipeline did not curate directions.

1. R07765 (MNXR1839_i), EC 1.3.1.93
   H(+) + NADH(2-) + (2E)-Octadecenoyl-[acp] <=> Octadecanoyl-[acyl-carrier protein] + NAD(+)  (intracellular)
   Genes: EC042_1414

2. Hexadecanoyl-[acyl-carrier protein]:malonyl-CoA C-acyltransferase(decarboxylating, oxoacyl- and enoyl-reducing) (MNXR1835_i), EC 1.3.1.9, 2.3.1.86
   H(+) + NADH(2-) + trans-Hexadec-2-enoyl-[acp] <=> NAD(+) + palmitoyl-[acyl-carrier protein]  (intracellular)
   Genes: EC042_1414

3. R07762 (MNXR36453_i), EC 2.3.1.179, 2.3.1.199, 2.3.1.41
   CO(2) + 3-Oxostearoyl-[acp] + holo-[acyl-carrier protein] <=> carboxyacetyl-[acyl-carrier protein] + palmitoyl-[acyl-carrier protein]  (intracellular)
   Genes: EC042_1165 or EC042_3754 or EC042_2564 or EC042_3751

4. Hexadecanoyl-[acyl-carrier protein:malonyl-CoA C-acyltransferase(decarboxylating, oxoacyl- and enoyl-reducing and thioester-hydrolysing) (MNXR1836_i), EC 1.3.1.10, 2.3.1.85
   H(+) + trans-Hexadec-2-enoyl-[acp] + NADPH <=> NADP(+) + palmitoyl-[acyl-carrier protein]  (intracellular)
   Genes: EC042_1414

5. R07763 (MNXR192_i), EC 1.1.1.100
   H(+) + 3-Oxostearoyl-[acp] + NADPH <=> 3-Hydroxyoctadecanoyl-[acp] + NADP(+)  (intracellular)
   Genes: EC042_1163 or EC042_3753

6. R07764 (MNXR148_i), EC 4.2.1.134
   H2O + (2E)-Octadecenoyl-[acp] <=> 3-Hydroxyoctadecanoyl-[acp]  (intracellular)
   Genes: EC042_0178

7. (3R)-3-Hydroxypalmitoyl-[acyl-carrier-protein]:NADP+ oxidoreductase (MNXR190_i), EC 1.1.1.100, 2.3.1.85, 2.3.1.86
   H(+) + 3-oxopalmitoyl-[acyl-carrier protein] + NADPH <=> (3R)-3-Hydroxypalmitoyl-[acyl-carrier protein] + NADP(+)  (intracellular)
   Genes: EC042_1163 or EC042_3753

8. (3R)-3-Hydroxypalmitoyl-[acyl-carrier-protein] hydro-lyase (MNXR146_i), EC 2.3.1.85, 2.3.1.86, 4.2.1.59, 4.2.1.61
   H2O + trans-Hexadec-2-enoyl-[acp] <=> (3R)-3-Hydroxypalmitoyl-[acyl-carrier protein]  (intracellular)
   Genes: EC042_0178 or EC042_1039

9. (3R)-3-Hydroxytetradecanoyl-[acyl-carrier-protein]:NADP+ oxidoreductase (MNXR188_i), EC 1.1.1.100, 2.3.1.85, 2.3.1.86
   H(+) + 3-Oxotetradecanoyl-[acp] + NADPH <=> (3R)-3-Hydroxytetradecanoyl-[acyl-carrier protein] + NADP(+)  (intracellular)
   Genes: EC042_1163 or EC042_3753

10. (3R)-3-Hydroxypalmitoyl-[acyl-carrier-protein] hydro-lyase (MNXR144_i), EC 2.3.1.85, 2.3.1.86, 4.2.1.59, 4.2.1.61
   H2O + trans-Tetradec-2-enoyl-[acp] <=> (3R)-3-Hydroxytetradecanoyl-[acyl-carrier protein]  (intracellular)
   Genes: EC042_0178 or EC042_1039

11. (3R)-3-Hydroxydodecanoyl-[acyl-carrier-protein]:NADP+ oxidoreductase (MNXR186_i), EC 1.1.1.100, 2.3.1.85, 2.3.1.86
   H(+) + 3-Oxododecanoyl-[acp] + NADPH <=> (R)-3-Hydroxydodecanoyl-[acp] + NADP(+)  (intracellular)
   Genes: EC042_1163 or EC042_3753

12. (3R)-3-Hydroxybutanoyl-[acyl-carrier-protein] hydro-lyase (MNXR142_i), EC 2.3.1.85, 2.3.1.86, 4.2.1.58, 4.2.1.59, 4.2.1.60, 4.2.1.61
   H2O + trans-Dodec-2-enoyl-[acp] <=> (R)-3-Hydroxydodecanoyl-[acp]  (intracellular)
   Genes: EC042_0178 or EC042_1039

13. (3R)-3-Hydroxydecanoyl-[acyl-carrier-protein]:NADP+ oxidoreductase (MNXR185_i), EC 1.1.1.100, 2.3.1.85, 2.3.1.86
   H(+) + 3-Oxodecanoyl-[acp] + NADPH <=> (3R)-3-Hydroxydecanoyl-[acyl-carrier protein] + NADP(+)  (intracellular)
   Genes: EC042_1163 or EC042_3753

14. (3R)-3-Hydroxybutanoyl-[acyl-carrier-protein] hydro-lyase (MNXR141_i), EC 2.3.1.85, 2.3.1.86, 4.2.1.58, 4.2.1.59, 4.2.1.60, 4.2.1.61
   H2O + trans-Dec-2-enoyl-[acp] <=> (3R)-3-Hydroxydecanoyl-[acyl-carrier protein]  (intracellular)
   Genes: EC042_0178 or EC042_1039

15. (3R)-3-Hydroxyoctanoyl-[acyl-carrier-protein]:NADP+ oxidoreductase (MNXR196_i), EC 1.1.1.100, 2.3.1.85, 2.3.1.86
   H(+) + 3-Oxooctanoyl-[acp] + NADPH <=> (3R)-3-Hydroxyoctanoyl-[acyl-carrier protein] + NADP(+)  (intracellular)
   Genes: EC042_1163 or EC042_3753

16. (3R)-3-Hydroxybutanoyl-[acyl-carrier-protein] hydro-lyase (MNXR152_i), EC 2.3.1.85, 2.3.1.86, 4.2.1.58, 4.2.1.59, 4.2.1.61
   H2O + trans-Oct-2-enoyl-[acp] <=> (3R)-3-Hydroxyoctanoyl-[acyl-carrier protein]  (intracellular)
   Genes: EC042_0178 or EC042_1039

17. (3R)-3-Hydroxyhexanoyl-[acyl-carrier-protein]:NADP+ oxidoreductase (MNXR195_i), EC 1.1.1.100, 2.3.1.85, 2.3.1.86
   H(+) + 3-Oxohexanoyl-[acp] + NADPH <=> (R)-3-Hydroxyhexanoyl-[acp] + NADP(+)  (intracellular)
   Genes: EC042_1163 or EC042_3753

18. (3R)-3-Hydroxybutanoyl-[acyl-carrier-protein] hydro-lyase (MNXR151_i), EC 2.3.1.85, 2.3.1.86, 4.2.1.58, 4.2.1.59
   H2O + trans-Hex-2-enoyl-[acp] <=> (R)-3-Hydroxyhexanoyl-[acp]  (intracellular)
   Genes: EC042_0178 or EC042_1039

19. (3R)-3-Hydroxybutanoyl-[acyl-carrier protein]:NADP+ oxidoreductase (MNXR15709_i), EC 1.1.1.100, 2.3.1.85, 2.3.1.86
   H(+) + acetoacetyl-[acyl-carrier protein] + NADPH <=> NADP(+) + (3R)-3-Hydroxybutanoyl-[acyl-carrier protein]  (intracellular)
   Genes: EC042_1163 or EC042_3753

20. (3R)-3-Hydroxybutanoyl-[acyl-carrier-protein] hydro-lyase (MNXR7646_i), EC 4.2.1.58, 4.2.1.59
   H2O + But-2-enoyl-[acyl-carrier protein] <=> (3R)-3-Hydroxybutanoyl-[acyl-carrier protein]  (intracellular)
   Genes: EC042_0178 or EC042_1039

21. Tetradecanoyl-[acyl-carrier protein]:malonyl-CoA C-acyltransferase(decarboxylating, oxoacyl- and enoyl-reducing and thioester-hydrolysing) (MNXR1832_i), EC 1.3.1.10, 2.3.1.85
   H(+) + trans-Tetradec-2-enoyl-[acp] + NADPH <=> NADP(+) + myristoyl-[acyl-carrier protein]  (intracellular)
   Genes: EC042_1414

22. Tetradecanoyl-[acyl-carrier protein]:malonyl-[acyl-carrier-protein] C-acyltransferase (decarboxylating) (MNXR36129_i), EC 2.3.1.179, 2.3.1.180, 2.3.1.41, 2.3.1.85, 2.3.1.86
   CO(2) + 3-oxopalmitoyl-[acyl-carrier protein] + holo-[acyl-carrier protein] <=> carboxyacetyl-[acyl-carrier protein] + myristoyl-[acyl-carrier protein]  (intracellular)
   Genes: EC042_1165 or EC042_3754 or EC042_2564 or EC042_3751

23. Acyl-[acyl-carrier-protein]:malonyl-[acyl-carrier-protein] C-acyltransferase (decarboxylating) (MNXR36022_i), EC 2.3.1.179, 2.3.1.180, 2.3.1.41, 2.3.1.85, 2.3.1.86
   acetyl-[acyl-carrier protein] + carboxyacetyl-[acyl-carrier protein] <=> acetoacetyl-[acyl-carrier protein] + CO(2) + holo-[acyl-carrier protein]  (intracellular)
   Genes: EC042_1161 or EC042_2564 or EC042_3751 or EC042_1165 or EC042_3754

24. acetyl-CoA:[acyl-carrier-protein] S-acetyltransferase (MNXR35617_i), EC 2.3.1.179, 2.3.1.180, 2.3.1.38, 2.3.1.41, 2.3.1.85, 2.3.1.86
   CoA + acetyl-[acyl-carrier protein] <=> acetyl-CoA(4-) + holo-[acyl-carrier protein]  (intracellular)
   Genes: EC042_1161

25. dodecanoyl-[acyl-carrier-protein]:malonyl-[acyl-carrier-protein] C-acyltransferase (decarboxylating) (MNXR54913_i), EC 2.3.1.179, 2.3.1.180, 2.3.1.41, 2.3.1.85, 2.3.1.86
   CO(2) + 3-Oxotetradecanoyl-[acp] + holo-[acyl-carrier protein] <=> carboxyacetyl-[acyl-carrier protein] + a dodecanoyl-[acp]  (intracellular)
   Genes: EC042_1165 or EC042_3754 or EC042_2564 or EC042_3751

26. Dodecanoyl-[acyl-carrier protein]:malonyl-CoA C-acyltransferase(decarboxylating, oxoacyl- and enoyl-reducing) (MNXR55308_i), EC 1.3.1.9, 2.3.1.86
   H(+) + NADH(2-) + trans-Dodec-2-enoyl-[acp] <=> a dodecanoyl-[acp] + NAD(+)  (intracellular)
   Genes: EC042_1414

27. Dodecanoyl-[acyl-carrier protein]: malonyl-CoA C-acyltransferase(decarboxylating, oxoacyl- and enoyl-reducing and thioester-hydrolysing) (MNXR55309_i), EC 1.3.1.10, 2.3.1.85
   H(+) + trans-Dodec-2-enoyl-[acp] + NADPH <=> NADP(+) + a dodecanoyl-[acp]  (intracellular)
   Genes: EC042_1414

28. Dodecanoyl-[acyl-carrier-protein] hydrolase (MNXR36855_i), EC 3.1.2.14, 3.1.2.21
   H2O + a dodecanoyl-[acp] <=> H(+) + laurate + holo-[acyl-carrier protein]  (intracellular)

29. Decanoyl-[acyl-carrier protein]:malonyl-[acyl-carrier-protein] C-acyltransferase (decarboxylating) (MNXR36128_i), EC 2.3.1.179, 2.3.1.180, 2.3.1.41, 2.3.1.85, 2.3.1.86
   CO(2) + 3-Oxododecanoyl-[acp] + holo-[acyl-carrier protein] <=> decanoyl-[acyl-carrier protein] + carboxyacetyl-[acyl-carrier protein]  (intracellular)
   Genes: EC042_1165 or EC042_3754 or EC042_2564 or EC042_3751

30. Decanoyl-[acyl-carrier protein]:malonyl-CoA C-acyltransferase(decarboxylating, oxoacyl- and enoyl-reducing) (MNXR1825_i), EC 1.3.1.9, 2.3.1.86
   H(+) + NADH(2-) + trans-Dec-2-enoyl-[acp] <=> decanoyl-[acyl-carrier protein] + NAD(+)  (intracellular)
   Genes: EC042_1414

31. Decanoyl-[acyl-carrier protein]:malonyl-CoA C-acyltransferase(decarboxylating, oxoacyl- and enoyl-reducing and thioester-hydrolysing) (MNXR1826_i), EC 1.3.1.10, 2.3.1.85
   H(+) + trans-Dec-2-enoyl-[acp] + NADPH <=> decanoyl-[acyl-carrier protein] + NADP(+)  (intracellular)
   Genes: EC042_1414

32. Octanoyl-[acyl-carrier protein]:malonyl-CoA C-acyltransferase(decarboxylating, oxoacyl- and enoyl-reducing and thioester-hydrolysing) (MNXR1848_i), EC 1.3.1.10, 2.3.1.85
   H(+) + trans-Oct-2-enoyl-[acp] + NADPH <=> NADP(+) + octanoyl-[acyl-carrier protein]  (intracellular)
   Genes: EC042_1414

33. Hexanoyl-[acyl-carrier protein]:oxoacyl- and enoyl-reducing and thioester-hydrolysing) (MNXR1846_i), EC 1.3.1.10, 2.3.1.85
   H(+) + trans-Hex-2-enoyl-[acp] + NADPH <=> Hexanoyl-[acp] + NADP(+)  (intracellular)
   Genes: EC042_1414

34. hexanoyl-[acyl-carrier protein]:malonyl-[acyl-carrier-protein] C-acyltransferase (decarboxylating) (MNXR36126_i), EC 2.3.1.179, 2.3.1.180, 2.3.1.41, 2.3.1.85, 2.3.1.86
   CO(2) + 3-Oxooctanoyl-[acp] + holo-[acyl-carrier protein] <=> carboxyacetyl-[acyl-carrier protein] + Hexanoyl-[acp]  (intracellular)
   Genes: EC042_1165 or EC042_3754 or EC042_2564 or EC042_3751

35. Hexanoyl-[acyl-carrier protein]:malonyl-CoA C-acyltransferase(decarboxylating, oxoacyl- and enoyl-reducing) (MNXR1845_i), EC 1.3.1.9, 2.3.1.86
   H(+) + NADH(2-) + trans-Hex-2-enoyl-[acp] <=> Hexanoyl-[acp] + NAD(+)  (intracellular)
   Genes: EC042_1414

36. Tetradecanoyl-[acyl-carrier protein]:malonyl-CoA C-acyltransferase(decarboxylating, oxoacyl- and enoyl-reducing) (MNXR1831_i), EC 1.3.1.9, 2.3.1.86
   H(+) + NADH(2-) + trans-Tetradec-2-enoyl-[acp] <=> myristoyl-[acyl-carrier protein] + NAD(+)  (intracellular)
   Genes: EC042_1414

37. Octanoyl-[acyl-carrier protein]:malonyl-CoA C-acyltransferase(decarboxylating, oxoacyl- and enoyl-reducing) (MNXR1847_i), EC 1.3.1.9, 2.3.1.86
   H(+) + NADH(2-) + trans-Oct-2-enoyl-[acp] <=> NAD(+) + octanoyl-[acyl-carrier protein]  (intracellular)
   Genes: EC042_1414

38. Butyryl-[acyl-carrier protein]:malonyl-CoA C-acyltransferase(decarboxylating, oxoacyl- and enoyl-reducing) (MNXR1843_i), EC 1.3.1.9, 2.3.1.86
   H(+) + NADH(2-) + But-2-enoyl-[acyl-carrier protein] <=> Butyryl-[acp] + NAD(+)  (intracellular)
   Genes: EC042_1414

39. butyryl-[acyl-carrier protein]:malonyl-[acyl-carrier-protein] C-acyltransferase (decarboxylating) (MNXR36125_i), EC 2.3.1.179, 2.3.1.180, 2.3.1.41, 2.3.1.85, 2.3.1.86
   CO(2) + 3-Oxohexanoyl-[acp] + holo-[acyl-carrier protein] <=> carboxyacetyl-[acyl-carrier protein] + Butyryl-[acp]  (intracellular)
   Genes: EC042_1165 or EC042_3754 or EC042_2564 or EC042_3751

40. Butyryl-[acyl-carrier protein]:malonyl-CoA C-acyltransferase(decarboxylating, oxoacyl- and enoyl-reducing and thioester-hydrolysing) (MNXR1844_i), EC 1.3.1.10
   H(+) + But-2-enoyl-[acyl-carrier protein] + NADPH <=> Butyryl-[acp] + NADP(+)  (intracellular)
   Genes: EC042_1414

41. Octanoyl-[acyl-carrier protein]:malonyl-[acyl-carrier-protein] C-acyltransferase (decarboxylating) (MNXR36127_i), EC 2.3.1.179, 2.3.1.180, 2.3.1.41, 2.3.1.85, 2.3.1.86
   CO(2) + 3-Oxodecanoyl-[acp] + holo-[acyl-carrier protein] <=> carboxyacetyl-[acyl-carrier protein] + octanoyl-[acyl-carrier protein]  (intracellular)
   Genes: EC042_1165 or EC042_3754 or EC042_2564 or EC042_3751

42. Malonyl-CoA:[acyl-carrier-protein] S-malonyltransferase (MNXR35619_i), EC 2.3.1.0, 2.3.1.39, 2.3.1.85, 2.3.1.86
   CoA + carboxyacetyl-[acyl-carrier protein] <=> malonyl-CoA(5-) + holo-[acyl-carrier protein]  (intracellular)
   Genes: EC042_1162

43. Acetyl-CoA:carbon-dioxide ligase (ADP-forming) (MNXR358_i), EC 6.4.1.2
   H(+) + malonyl-CoA(5-) + ADP + phosphate <=> acetyl-CoA(4-) + ATP + bicarbonate  (intracellular)
   Genes: EC042_0183 or EC042_2557 or EC042_3538 or EC042_3539

44. Palmitate:CoA ligase (AMP-forming) (MNXR2003_i), EC 6.2.1.12, 6.2.1.3
   diphosphate(3-) + AMP + palmitoyl-CoA <=> palmitate + CoA + ATP  (intracellular)
   Genes: EC042_1970 or MetaCyc_GCV7_2822_MONOMER or MetaCyc_GCV7_1983_MONOMER